myb71 (jotech/gapseq): S-methyl-5-thio-alpha-D-ribose 1-phosphate degradation II
Organism: an organism or community that the file does not name
3 reactions and 3 genes.

1. O-acetyl-L-homoserine:methanethiol 3-amino-3-carboxypropyltransferase (rxn00453_c0), EC 2.5.1.49
   MTTL + O-Acetyl-L-homoserine -> H+ + L-Methionine + Acetate  (cytosol)
   Genes: MYb71_1_333 or MYb71_1_893

2. O-acetyl-L-homoserine:hydrogen sulfide S-(3-amino-3-carboxypropyl)transferase (rxn00952_c0), EC 2.5.1.49
   O-Acetyl-L-homoserine + H2S -> Homocysteine + Acetate  (cytosol)
   Genes: MYb71_1_333 or MYb71_1_893

3. O3-acetyl-L-serine:thiosulfate 2-amino-2-carboxyethyltransferase (reducing, L-cysteine-forming) (rxn05733_c0), EC 2.5.1.49
   O-Acetyl-L-serine + H2S2O3 + trdrd -> H+ + Acetate + L-Cysteine + Sulfite + trdox  (cytosol)
   Genes: MYb71_1_2415 or MYb71_1_333 or MYb71_1_893

Genes: MYb71_1_333, MYb71_1_893, MYb71_1_2415